Cardiolipin Biosynthesis CL(11:0/19:0/a-21:0/24:0) (SMP0185427)

Organism: Homo sapiens
Category: Metabolite Pathway / Metabolic

Summary:
Cardiolipin (CL) is an important component of the inner mitochondrial membrane where it constitutes about 20% of the total lipid composition. It is essential for the optimal function of numerous enzymes that are involved in mitochondrial energy metabolism (Wikipedia). Cardiolipin biosynthesis occurs mainly in the mitochondria, but there also exists an alternative synthesis route for CDP-diacylglycerol that takes place in the endoplasmic reticulum. This second route may supplement this pathway. All membrane-localized enzymes are coloured dark green in the image. First, dihydroxyacetone phosphate (or glycerone phosphate) from glycolysis is used by the cytosolic enzyme glycerol-3-phosphate dehydrogenase [NAD(+)] to synthesize sn-glycerol 3-phosphate. Second, the mitochondrial outer membrane enzyme glycerol-3-phosphate acyltransferase esterifies an acyl-group to the sn-1 position of sn-glycerol 3-phosphate to form 1-acyl-sn-glycerol 3-phosphate (lysophosphatidic acid or LPA). Third, the enzyme 1-acyl-sn-glycerol-3-phosphate acyltransferase converts LPA into phosphatidic acid (PA or 1,2-diacyl-sn-glycerol 3-phosphate) by esterifying an acyl-group to the sn-2 position of the glycerol backbone. PA is then transferred to the inner mitochondrial membrane to continue cardiolipin synthesis. Fourth, magnesium-dependent phosphatidate cytidylyltransferase catalyzes the conversion of PA into CDP-diacylglycerol. Fifth, CDP-diacylglycerol--glycerol-3-phosphate 3-phosphatidyltransferase synthesizes phosphatidylglycerophosphate (PGP). Sixth, phosphatidylglycerophosphatase and protein-tyrosine phosphatase dephosphorylates PGP to form phosphatidylglycerol (PG). Last, cardiolipin synthase catalyzes the synthesis of cardiolipin by transferring a phosphatidyl group from a second CDP-diacylglycerol to PG. It requires a divalent metal cation cofactor.

References:
PMID 16678169, PMID 21173190, PMID 22409430, PMID 18238778, PMID 16460752, PMID 24549054, PMID 7772607, PMID 14702039, PMID 17974005